156976.3 (emmamglass/ProbioticsAndWomensHealth): Terpenoid backbone biosynthesis
Organism: Corynebacterium riegelii
13 reactions and 12 genes.
The model file names no subsystems; reactions are grouped by the subsystem or pathway that their identifiers have in BiGG, VMH, KEGG or MetaCyc, so a group may be only a fragment of its pathway.
Identifiers like cgv:CGLAU_07845 are KEGG genes, often of other species, which seem to stand in for this genome's matching genes.

1. 1-Deoxy-D-xylulose-5-phosphate isomeroreductase (rxn19646_c), EC 1.1.1.267
   2-C-methyl-D-erythritol4-phosphate + NADP ⇌ 1-deoxy-D-xylulose5-phosphate + NADPH + H+  (cytosol)
   Genes: cgv:CGLAU_07845 or psim:KR76_10670

2. 2-C-methyl-D-erythritol 2,4-cyclodiphosphate synthase (rxn28646_c), EC 4.6.1.12
   2-C-methyl-D-erythritol2-4-cyclodiphosphate + CMP → 2-phospho-4--cytidine5-diphospho-2-C-methyl-D-erythritol  (cytosol)
   Genes: cgv:CGLAU_10615

3. Cdp-Me Kinase (rxn27525_c), EC 2.7.1.148
   4--cytidine5-diphospho-2-C-methyl-D-erythritol + ATP ⇌ ADP + H+ + 2-phospho-4--cytidine5-diphospho-2-C-methyl-D-erythritol  (cytosol)
   Genes: cgv:CGLAU_03940

4. (E)-4-hydroxy-3-methylbut-2-en-1-yl-diphosphate:oxidized ferredoxin (rxn32619_c), EC 1.17.7.1
   2 H+ + 2-C-methyl-D-erythritol2-4-cyclodiphosphate + 2 Reducedferredoxin ⇌ H2O + 1-Hydroxy-2-methyl-2-butenyl 4-diphosphate + 2 Oxidizedferredoxin  (cytosol)
   Genes: cgv:CGLAU_07835

5. (E)-4-hydroxy-3-methylbut-2-en-1-yl diphosphate reductase (rxn26481_c), EC 1.17.1.2
   1-Hydroxy-2-methyl-2-butenyl 4-diphosphate + NADH + H+ → DMAPP + H2O + NAD  (cytosol)
   Genes: mtho:MOTHE_c13140 or cgv:CGLAU_04445

6. (2E,6E)-farnesyl diphosphate synthetase (rxn38135_c), EC 2.5.1.1
   Isopentenyldiphosphate + DMAPP → PPi + H+ + Geranyldiphosphate  (cytosol)
   Genes: cii:CIMIT_08230

7. (2E,6E)-farnesyl diphosphate synthase (rxn38104_c), EC 2.5.1.10
   Geranyldiphosphate + Isopentenyldiphosphate → Farnesyldiphosphate + PPi + H+  (cytosol)
   Genes: cii:CIMIT_08230

8. Trans,Trans-Farnesyl-Diphosphate:Isopentenyl-Diphosphate Farnesyltranstransferase (rxn38099_c), EC 2.5.1.29
   Isopentenyldiphosphate + Farnesyldiphosphate → Geranylgeranyl diphosphate + PPi + H+  (cytosol)
   Genes: cii:CIMIT_08230

9. Heppp Synthase (rxn29019_c), EC 2.5.1.30
   4 Isopentenyldiphosphate + Farnesyldiphosphate → all-trans-Heptaprenyl diphosphate + 4 PPi + 4 H+  (cytosol)
   Genes: cgv:CGLAU_01605

10. Z-farnesyl diphosphate synthase (rxn14126_c), EC 2.5.1.68
   Isopentenyldiphosphate + Geranyldiphosphate → (2Z,6E)-Farnesyl diphosphate + PPi + H+  (cytosol)
   Genes: csan:E3227_11390

11. Isopentenylpyrophosphate Isomerase (rxn19936_c), EC 5.3.3.2
   Isopentenyldiphosphate ⇌ DMAPP  (cytosol)
   Genes: cgv:CGLAU_09465

12. (E)-4-hydroxy-3-methylbut-2-en-1-yl diphosphate reductase (rxn19956_c), EC 1.17.1.2
   NADPH + H+ + 1-Hydroxy-2-methyl-2-butenyl 4-diphosphate → Isopentenyldiphosphate + H2O + NADP  (cytosol)
   Genes: mtho:MOTHE_c13140 or cgv:CGLAU_04445

13. Di-Trans,Poly-Cis-Decaprenyl-Diphosphate:Isopentenyl-Diphosphate (rxn32376_c), EC 2.5.1.31
   trans,trans,cis-Geranylgeranyl diphosphate + 7 Isopentenyldiphosphate → 7 PPi + 7 H+ + Bactoprenyl diphosphate  (cytosol)
   Genes: cgv:CGLAU_09360